Geraniol degradation in Klebsiella pneumoniae UHKPC57
Subsystem of AGORA2 Klebsiella pneumoniae UHKPC57, a genome-scale metabolic model of Klebsiella pneumoniae UHKPC57, version 2.01. It holds 3 reactions and 10 genes.
Reactions are grouped by the subsystem they have in other AGORA2 strains.

reaction | equation | compartment | EC | gene rule | PMID
geranyl-diphosphate diphosphate-lyase [(3R)-linalool-forming] | Geranyl diphosphate + Water ⇌ (3R)-Linalool + Diphosphate | cytoplasm | - | WP_002898432.1 or HK60_RS05875 | -
geranial:NAD+ oxidoreductase | Water + Nicotinamide adenine dinucleotide + trans-Citral ⇌ Geranic acid + 2 proton + Nicotinamide adenine dinucleotide - reduced | cytoplasm | - | WP_002920570.1 or WP_002913227.1 or HK60_RS00675 or WP_020325036.1 or HK60_RS25175 | -
3-hydroxy-5-methylhex-4-enoyl-CoA:NAD+ oxidoreductase | 3-Hydroxy-5-methylhex-4-enoyl-CoA + Nicotinamide adenine dinucleotide ⇌ 5-Methyl-3-oxo-4-hexenoyl-CoA + proton + Nicotinamide adenine dinucleotide - reduced | cytoplasm | - | HK60_RS04415 or HK60_RS10315 or HK60_RS07230 | -